Galactose metabolism in Lactobacillus rhamnosus HN001
Subsystem of AGORA2 Lactobacillus rhamnosus HN001, a genome-scale metabolic model of Lactobacillus rhamnosus HN001, version 2.01. It holds 16 reactions and 23 genes.
Reactions are grouped by the subsystem they have in other AGORA2 strains.

- H2O + Lactose 6-phosphate ⇌ 6-Phospho-D-galactose + D-glucose in the cytoplasm. 6-phospho-beta-galactosidase (EC 3.2.1.85), no gene assigned.
- H2O + Lactose 6-phosphate ⇌ 6-Phospho-D-galactose + beta D-glucose in the cytoplasm. 6-phospho-beta-galactosidase (EC 3.2.1.85), encoded by LRH_RS12870 or LRH_RS13985 or WP_005693135.1 or WP_005684147.1.
- 6-Phospho-D-galactose ⇌ D-Tagatose 6-phosphate in the cytoplasm. galactose-6-phosphate isomerase (EC 5.3.1.26), encoded by LRH_RS12965 or LRH_RS12960.
- 3-Ketolactose + H2O ⇌ 3-Keto-beta-D-galactose + beta D-glucose in the cytoplasm. 3-Ketolactose galactohydrolase, encoded by WP_005687612.1 or LRH_RS01960.
- 2-Dehydro-3-deoxy-D-galactonate 6-phosphate ⇌ Glyceraldehyde 3-phosphate + Pyruvate in the cytoplasm. 2-dehydro-3-deoxy-6-phosphogalactonate aldolase (EC 4.1.2.21), encoded by WP_005686380.1 or WP_005684183.1.
- D-Tagatose 1,6-biphosphate ⇌ Dihydroxyacetone phosphate + Glyceraldehyde 3-phosphate in the cytoplasm. Tagatose-bisphosphate aldolase (EC 4.1.2.40), encoded by LRH_RS08665 or LRH_RS09255 or LRH_RS12955.
- D-Tagatose 1-phosphate ⇌ Dihydroxyacetone phosphate + D-Glyceraldehyde in the cytoplasm. D-Tagatose 1-Phosphate D-Glyceraldehyde-3-Phosphate-Lyase, no gene assigned.
- D-Galactonate → 2-Dehydro-3-deoxy-D-galactonate + H2O in the cytoplasm. galactonate dehydratase (EC 4.2.1.6), encoded by WP_005686527.1 or WP_005686527.1.
- ATP + D-tagatose → ADP + H+ + D-Tagatose 1-phosphate in the cytoplasm. Ketohexokinase (D-Tagatose), no gene assigned.
- H2O + Lactose → D-Galactose + D-glucose in the cytoplasm. b-galactosidase (EC 3.2.1.23), encoded by WP_005687612.1 or LRH_RS01960 or WP_005687612.1 or LRH_RS01960.
- ATP + D-Galactose → ADP + D-galactopyranose 1-phosphate + H+ in the cytoplasm. Galactokinase (EC 2.7.1.6), encoded by EL173_RS03205 [WP_005684144.1] or LRH_RS12880.
- D-galactopyranose 1-phosphate + H+ + UTP ⇌ Diphosphate + UDP-D-galactose(2-) in the cytoplasm. Galactose-1-Phosphate Uridylyltransferase (EC 2.7.7.10, 2.7.7.64), encoded by WP_005684141.1 or LRH_RS12890.
- UDPglucose ⇌ UDP-D-galactose(2-) in the cytoplasm. UDPglucose 4-Epimerase (EC 5.1.3.2), encoded by LRH_RS02940 or LRH_RS12885.
- D-galactopyranose 1-phosphate + UDPglucose ⇌ D-Glucose 1-phosphate + UDP-D-galactose(2-) in the cytoplasm. UDPglucose-Hexose-1-Phosphate Uridylyltransferase (EC 2.7.7.12), no gene assigned.
- D-Glucose 1-phosphate + H+ + UTP ⇌ Diphosphate + UDPglucose in the cytoplasm. UTP-Glucose-1-Phosphate Uridylyltransferase (EC 2.7.7.9), encoded by LRH_RS06440 or WP_005685798.1.
- 1,4-Lactone + H2O ⇌ 4-Hydroxyacid + H+ in the cytoplasm. 1,4-Lactone hydroxyacylhydrolase, encoded by WP_005699529.1.

Genes: LRH_RS12870, LRH_RS13985, WP_005693135.1, WP_005684147.1, WP_005686380.1, WP_005684183.1, LRH_RS12965, LRH_RS12960, WP_005686527.1, EL173_RS03205, LRH_RS12880, WP_005684141.1, LRH_RS12890, LRH_RS06440, WP_005685798.1, WP_005687612.1, LRH_RS01960, WP_005699529.1, LRH_RS08665, LRH_RS09255, LRH_RS12955, LRH_RS02940, LRH_RS12885